Sulfur metabolism in Actinobacillus pleuropneumoniae serovar 5b str. L20
Subsystem of Actinobacillus pleuropneumoniae L20 (Tharos-ux/miscoto_tp), a genome-scale metabolic model of Actinobacillus pleuropneumoniae serovar 5b str. L20. It holds 4 reactions and 3 genes.

reaction | equation | compartment | EC | gene rule | PMID
APSRmq: Adenosine phosphosulfate reductase (Menaquinol) | Menaquinol 8 + (2R,3S,4R,5R)-5-(6-amino-9H-purin-9-yl)-4-hydroxy-2-({[(sulfonatooxy)phosphinato]oxy}methyl)oxolan-3-yl phosphate → 2 H+ + adenosine 3',5'-bismonophosphate(4-) + Sulfite + Menaquinone 8 | cytosol | 1.8.4.8 | - | -
THSFST: Thiosulfate Sulfurtransferase | thiosulfate(2-) + hydrogen cyanide ⇌ H+ + Sulfite + thiocyanate | cytosol | 2.8.1.1 | g.1403.peg.1819 | -
SADT2: Sulfate adenyltransferase | H2O + ATP + GTP + sulfate → phosphate + Diphosphate + GDP + 5'-adenylyl sulfate(2-) | cytosol | 2.7.7.4 | 416269.5.peg.1754 | -
TRDRr: Thioredoxin reductase (EC 1.8.1.9) | H+ + NADPH + Oxidized thioredoxin ⇌ NADP+ + Reduced thioredoxin | cytosol | 1.8.1.9 | g.1403.peg.1176 | -